Cardiolipin Biosynthesis CL(a-13:0/i-18:0/i-16:0/i-24:0) (SMP0047386, PW048292)

Organism: Homo sapiens
Category: Disease

Description:
Cardiolipin (CL) is an important component of the inner mitochondrial membrane where it constitutes about 20% of the total lipid composition. It is essential for the optimal function of numerous enzymes that are involved in mitochondrial energy metabolism. (Wikipedia) Cardiolipin biosynthesis occurs mainly in the mitochondria, but there also exists an alternative synthesis route for CDP-diacylglycerol that takes place in the endoplasmic reticulum. This second route may supplement this pathway. All membrane-localized enzymes are coloured dark green in the image. First, dihydroxyacetone phosphate (or glycerone phosphate) from glycolysis is used by the cytosolic enzyme glycerol-3-phosphate dehydrogenase [NAD(+)] to synthesize sn-glycerol 3-phosphate. Second, the mitochondrial outer membrane enzyme glycerol-3-phosphate acyltransferase esterifies an acyl-group to the sn-1 position of sn-glycerol 3-phosphate to form 1-acyl-sn-glycerol 3-phosphate (lysophosphatidic acid or LPA). Third, the enzyme 1-acyl-sn-glycerol-3-phosphate acyltransferase converts LPA into phosphatidic acid (PA or 1,2-diacyl-sn-glycerol 3-phosphate) by esterifying an acyl-group to the sn-2 position of the glycerol backbone. PA is then transferred to the inner mitochondrial membrane to continue cardiolipin synthesis. Fourth, magnesium-dependent phosphatidate cytidylyltransferase catalyzes the conversion of PA into CDP-diacylglycerol. Fifth, CDP-diacylglycerol--glycerol-3-phosphate 3-phosphatidyltransferase synthesizes phosphatidylglycerophosphate (PGP). Sixth, phosphatidylglycerophosphatase and protein-tyrosine phosphatase dephosphorylates PGP to form phosphatidylglycerol (PG). Last, cardiolipin synthase catalyzes the synthesis of cardiolipin by transferring a phosphatidyl group from a second CDP-diacylglycerol to PG. It requires a divalent metal cation cofactor. Newly synthesized cardiolipins undergo remodeling, a process carried out by the enzyme tafazzin. A mutated tafazzin gene disrupts this post-synthetic remodeling and causes Barth syndrome (BTHS), an X-linked human disease (PMID: 16973164). BTHS patients seem to lack acyl specificity and consequently, many potential cardiolipin species can exist (PMID: 16226238).

Proteins:
Phosphatidate cytidylyltransferase 2 (CDS2, O95674); Cardiolipin synthase (CRLS1, Q9UJA2); CDP-diacylglycerol--glycerol-3-phosphate 3-phosphatidyltransferase, mitochondrial (PGS1, Q32NB8); Glycerol-3-phosphate acyltransferase 1, mitochondrial (GPAM, Q9HCL2); Glycerol-3-phosphate dehydrogenase [NAD(+)], cytoplasmic (GPD1, P21695); Phosphatidylglycerophosphatase and protein-tyrosine phosphatase 1 (PTPMT1, Q8WUK0); 1-acyl-sn-glycerol-3-phosphate acyltransferase epsilon (AGPAT5, Q9NUQ2)

Metabolites:
Anteisotridecanoyl-CoA; CDP-DG(a-13:0/i-18:0); CDP-DG(i-16:0/i-24:0); CL(a-13:0/i-18:0/i-16:0/i-24:0); Coenzyme A; Cytidine monophosphate; Cytidine triphosphate; Dihydroxyacetone phosphate; Glycerol 3-phosphate; Hydrogen Ion; Isooctadecanoyl-CoA; LPA(a-13:0/0:0); NAD; NADH; PA(a-13:0/i-18:0); PG(a-13:0/i-18:0); PGP(a-13:0/i-18:0); Phosphate; Pyrophosphate; Water

Steps:
1. NADH + Dihydroxyacetone phosphate + Hydrogen Ion => NAD + Glycerol 3-phosphate; enzyme: Glycerol-3-phosphate dehydrogenase [NAD(+)], cytoplasmic (GPD1)
2. Anteisotridecanoyl-CoA + Glycerol 3-phosphate => Coenzyme A + LPA(a-13:0/0:0); enzyme: Glycerol-3-phosphate acyltransferase 1, mitochondrial (GPAM)
3. Isooctadecanoyl-CoA + LPA(a-13:0/0:0) => Coenzyme A + PA(a-13:0/i-18:0); enzyme: 1-acyl-sn-glycerol-3-phosphate acyltransferase epsilon (AGPAT5)
4. Cytidine triphosphate + PA(a-13:0/i-18:0) => CDP-DG(a-13:0/i-18:0) + Pyrophosphate; enzyme: Phosphatidate cytidylyltransferase 2 (CDS2); EC 2.7.7.41
5. CDP-DG(a-13:0/i-18:0) + Glycerol 3-phosphate => Cytidine monophosphate + PGP(a-13:0/i-18:0); enzyme: CDP-diacylglycerol--glycerol-3-phosphate 3-phosphatidyltransferase, mitochondrial (PGS1); EC 2.7.8.5
6. Water + PGP(a-13:0/i-18:0) => PG(a-13:0/i-18:0) + Phosphate; enzyme: Phosphatidylglycerophosphatase and protein-tyrosine phosphatase 1 (PTPMT1)
7. PG(a-13:0/i-18:0) + CDP-DG(i-16:0/i-24:0) => Cytidine monophosphate + CL(a-13:0/i-18:0/i-16:0/i-24:0); enzyme: Cardiolipin synthase (CRLS1)

Linked pathways:
Glycolysis via Dihydroxyacetone phosphate

References:
PMID 16678169, PMID 21173190, PMID 22409430, PMID 18238778, PMID 16460752, PMID 24549054, PMID 7772607, PMID 14702039, PMID 17974005